Nucleotide Salvage Pathway in Faecalibacterium prausnitzii A2 165
Subsystem of EMBL GEMs Faecalibacterium prausnitzii A2 165, a genome-scale metabolic model of Faecalibacterium prausnitzii A2 165. It holds 85 reactions and 41 genes.
The model file names no subsystems; reactions are grouped by the subsystem or pathway that their identifiers have in BiGG, VMH, KEGG or MetaCyc, so a group may be only a fragment of its pathway.

1. Adenylate kinase, EC 2.7.4.3
   AMP + ATP <-> 2 ADP  (cytosol)
   Genes: WP_005934900.1

2. Adentylate kinase (GTP), EC 2.7.4.4
   AMP + GTP <-> ADP + GDP  (cytosol)
   Genes: WP_005934900.1

3. Adenylate cyclase, EC 4.6.1.1
   ATP -> CAMP + Diphosphate  (cytosol)

4. 3',5'-cyclic-nucleotide phosphodiesterase, EC 3.1.4.53
   CAMP + H2O -> AMP + H+  (cytosol)
   Genes: WP_082210772.1

5. ATP amine hydrolysis (spontaneous), EC 3.5.4.18
   ATP + H+ + H2O -> ITP + Ammonium  (cytosol)
   Genes: none (spontaneous)

6. Adentylate kinase (ITP)
   AMP + ITP <-> ADP + IDP  (cytosol)
   Genes: WP_005934900.1

7. Nucleoside-triphosphatase (ITP), EC 3.6.1.5
   H2O + ITP -> H+ + IDP + Phosphate  (cytosol)
   Genes: WP_035394041.1

8. Nucleoside triphosphate pyrophosphorylase (itp), EC 3.6.1.8
   H2O + ITP -> H+ + IMP + Diphosphate  (cytosol)
   Genes: WP_005932884.1

9. 5'-nucleotidase (IMP), EC 3.1.3.5
   H2O + IMP -> Inosine + Phosphate  (cytosol)
   Genes: WP_005932613.1

10. Purine-nucleoside phosphorylase (Inosine), EC 2.4.2.15
   Inosine + Phosphate <-> Hypoxanthine + Alpha-D-Ribose 1-phosphate  (cytosol)
   Genes: WP_035393670.1

11. Hypoxanthine dehydrogenase, EC 1.17.1.4
   H2O + Hypoxanthine + Nicotinamide adenine dinucleotide -> H+ + Nicotinamide adenine dinucleotide - reduced + Xanthine  (cytosol)
   Genes: WP_005932760.1 or WP_005932774.1

12. Purine-nucleoside phosphorylase (Xanthosine), EC 2.4.2.1
   Phosphate + Xanthosine <-> Alpha-D-Ribose 1-phosphate + Xanthine  (cytosol)
   Genes: WP_035393670.1

13. Purine-nucleoside phosphorylase (Adenosine), EC 2.4.2.1
   Adenosine + Phosphate <-> Adenine + Alpha-D-Ribose 1-phosphate  (cytosol)
   Genes: WP_035393670.1

14. Adenine deaminase, EC 3.5.4.2
   Adenine + H+ + H2O -> Hypoxanthine + Ammonium  (cytosol)
   Genes: WP_005932441.1

15. Hypoxanthine phosphoribosyltransferase (Hypoxanthine), EC 2.4.2.8
   Hypoxanthine + 5-Phospho-alpha-D-ribose 1-diphosphate -> IMP + Diphosphate  (cytosol)
   Genes: WP_005931845.1

16. Purine-nucleoside phosphorylase (Deoxyinosine), EC 2.4.2.4
   Deoxyinosine + Phosphate <-> 2-Deoxy-D-ribose 1-phosphate + Hypoxanthine  (cytosol)
   Genes: WP_035393670.1

17. Deoxyuridine phosphorylase, EC 2.4.2.4
   Deoxyuridine + Phosphate <-> 2-Deoxy-D-ribose 1-phosphate + Uracil  (cytosol)
   Genes: WP_005930991.1 or WP_035393670.1

18. Purine-nucleoside phosphorylase (Deoxyadenosine), EC 2.4.2.1
   Deoxyadenosine + Phosphate <-> 2-Deoxy-D-ribose 1-phosphate + Adenine  (cytosol)
   Genes: WP_035393670.1

19. Purine-nucleoside phosphorylase (Deoxyguanosine), EC 2.4.2.4
   Deoxyguanosine + Phosphate <-> 2-Deoxy-D-ribose 1-phosphate + Guanine  (cytosol)
   Genes: WP_035393670.1

20. Thymidine phosphorylase, EC 2.4.2.4
   Phosphate + Thymidine <-> 2-Deoxy-D-ribose 1-phosphate + Thymine  (cytosol)
   Genes: WP_005930991.1

21. Guanine phosphoribosyltransferase, EC 2.4.2.8
   Guanine + 5-Phospho-alpha-D-ribose 1-diphosphate -> GMP + Diphosphate  (cytosol)
   Genes: WP_005931845.1 or WP_005933386.1

22. Guanylate kinase (GMP:ATP), EC 2.7.4.8
   ATP + GMP <-> ADP + GDP  (cytosol)
   Genes: WP_005932687.1 or WP_005934718.1

23. 5'-nucleotidase (GMP), EC 3.1.3.5
   GMP + H2O -> Guanosine + Phosphate  (cytosol)
   Genes: WP_005932613.1 or WP_005935454.1

24. Purine-nucleoside phosphorylase (Guanosine), EC 2.4.2.15
   Guanosine + Phosphate <-> Guanine + Alpha-D-Ribose 1-phosphate  (cytosol)
   Genes: WP_035393670.1

25. Pyrimidine-nucleoside phosphorylase (uracil), EC 2.4.2.3
   Phosphate + Uridine <-> Alpha-D-Ribose 1-phosphate + Uracil  (cytosol)
   Genes: WP_005930991.1

26. Uracil phosphoribosyltransferase, EC 2.4.2.9
   5-Phospho-alpha-D-ribose 1-diphosphate + Uracil -> Diphosphate + UMP  (cytosol)
   Genes: WP_035393712.1

27. 5'-nucleotidase (UMP), EC 3.1.3.5
   H2O + UMP -> Phosphate + Uridine  (cytosol)
   Genes: WP_005932613.1 or WP_005935454.1

28. Uridine kinase  ATPUridine, EC 2.7.1.48
   ATP + Uridine -> ADP + H+ + UMP  (cytosol)
   Genes: WP_005931342.1 or WP_005933447.1 or WP_005934518.1

29. UMP kinase, EC 2.7.4.4
   ATP + UMP <-> ADP + UDP  (cytosol)
   Genes: WP_005929308.1 or WP_005933880.1

30. Uridine kinase (GTP:Uridine), EC 2.7.1.48
   GTP + Uridine -> GDP + H+ + UMP  (cytosol)
   Genes: WP_005931342.1 or WP_005933447.1 or WP_005934518.1

31. Adenine phosphoribosyltransferase, EC 2.4.2.8
   Adenine + 5-Phospho-alpha-D-ribose 1-diphosphate -> AMP + Diphosphate  (cytosol)
   Genes: WP_005933386.1

32. Xanthine dehydrogenase, EC 1.17.1.4
   H2O + Nicotinamide adenine dinucleotide + Xanthine -> H+ + Nicotinamide adenine dinucleotide - reduced + Urate  (cytosol)
   Genes: WP_005932760.1 or WP_005932774.1

33. Xanthine phosphoribosyltransferase, EC 2.4.2.8
   5-Phospho-alpha-D-ribose 1-diphosphate + Xanthine -> Diphosphate + Xanthosine 5'-phosphate  (cytosol)
   Genes: WP_035394911.1

34. 5'-nucleotidase (XMP), EC 3.1.3.5
   H2O + Xanthosine 5'-phosphate -> Phosphate + Xanthosine  (cytosol)
   Genes: WP_005932613.1 or WP_005935454.1

35. Cytidylate kinase (CMP), EC 2.7.4.25
   ATP + CMP <-> ADP + CDP  (cytosol)
   Genes: WP_005929308.1

36. Nucleoside-diphosphate kinase (ATP:CDP), EC 2.7.4.6
   ATP + CDP <-> ADP + CTP  (cytosol)
   Genes: WP_005934900.1

37. Nucleoside-triphosphatase (CTP), EC 3.6.1.5
   CTP + H2O -> CDP + H+ + Phosphate  (cytosol)
   Genes: WP_035394041.1

38. Ribonucleoside-diphosphate reductase (CDP), EC 1.17.4.1
   CDP + Reduced thioredoxin -> DCDP + H2O + Oxidized thioredoxin  (cytosol)
   Genes: WP_082210752.1

39. Cytidylate kinase (dCMP), EC 2.7.4.25
   ATP + DCMP <-> ADP + DCDP  (cytosol)
   Genes: WP_005929308.1

40. Nucleoside-diphosphate kinase (ATP:dCDP), EC 2.7.4.6
   ATP + DCDP <-> ADP + DCTP  (cytosol)
   Genes: WP_005934900.1

41. Nucleoside triphosphate pyrophosphorylase (dctp), EC 3.6.1.65
   DCTP + H2O -> DCMP + H+ + Diphosphate  (cytosol)
   Genes: WP_005932800.1

42. 5'-nucleotidase (dCMP), EC 3.1.3.89
   DCMP + H2O -> Deoxycytidine + Phosphate  (cytosol)
   Genes: WP_005935454.1

43. Deoxycytidine deaminase, EC 3.5.4.5
   Deoxycytidine + H+ + H2O -> Deoxyuridine + Ammonium  (cytosol)
   Genes: WP_005931014.1

44. Deoxyuridine kinase (ATP:Deoxyuridine), EC 2.7.1.21
   ATP + Deoxyuridine -> ADP + DUMP + H+  (cytosol)
   Genes: WP_005934938.1

45. 5'-nucleotidase (dUMP), EC 3.1.3.89
   DUMP + H2O -> Deoxyuridine + Phosphate  (cytosol)
   Genes: WP_005935454.1

46. Thymidylate synthase, EC 2.1.1.45
   DUMP + 5,10-Methylenetetrahydrofolate -> 7,8-Dihydrofolate + DTMP  (cytosol)
   Genes: WP_005936154.1

47. DTMP kinase, EC 2.7.4.9
   ATP + DTMP <-> ADP + DTDP  (cytosol)
   Genes: WP_005936151.1

48. Nucleoside-diphosphate kinase (ATP:dTDP), EC 2.7.4.6
   ATP + DTDP <-> ADP + DTTP  (cytosol)
   Genes: WP_005934900.1

49. 5'-nucleotidase (dTMP), EC 3.1.3.89
   DTMP + H2O -> Phosphate + Thymidine  (cytosol)
   Genes: WP_005935454.1

50. Thymidine kinase (ATP:thymidine), EC 2.7.1.21
   ATP + Thymidine -> ADP + DTMP + H+  (cytosol)
   Genes: WP_005934938.1

51. Uridylate kinase (dUMP), EC 2.7.4.9
   ATP + DUMP <-> ADP + DUDP  (cytosol)
   Genes: WP_005929308.1 or WP_005933880.1

52. Nucleoside-diphosphate kinase (ATP:dUDP), EC 2.7.4.6
   ATP + DUDP <-> ADP + DUTP  (cytosol)
   Genes: WP_005934900.1

53. DUTP diphosphatase, EC 3.6.1.23
   DUTP + H2O -> DUMP + H+ + Diphosphate  (cytosol)
   Genes: WP_035394001.1

54. Nucleoside triphosphate pyrophosphorylase (ctp), EC 3.6.1.8
   CTP + H2O -> CMP + H+ + Diphosphate  (cytosol)
   Genes: WP_005932800.1

55. Ribonucleoside triphosphate reductase  CTP, EC 1.17.4.2
   CTP + Reduced thioredoxin -> DCTP + H2O + Oxidized thioredoxin  (cytosol)
   Genes: WP_005934848.1

56. Deoxyadenylate kinase, EC 2.7.4.3
   ATP + DAMP <-> ADP + DADP  (cytosol)
   Genes: WP_005929359.1 or WP_005934900.1

57. Nucleoside-diphosphate kinase (ATP:dADP), EC 2.7.4.6
   ATP + DADP <-> ADP + DATP  (cytosol)
   Genes: WP_005934900.1

58. DATP amine hydrolysis (spontaneous)
   DATP + H+ + H2O -> DITP + Ammonium  (cytosol)
   Genes: none (spontaneous)

59. Nucleoside triphosphate pyrophosphorylase (ditp), EC 3.6.1.66
   DITP + H2O -> DIMP + H+ + Diphosphate  (cytosol)
   Genes: WP_005932884.1

60. 5'-nucleotidase (dIMP)
   DIMP + H2O -> Deoxyinosine + Phosphate  (cytosol)

61. Deoxyguanylate kinase (dGMP:ATP), EC 2.7.4.8
   ATP + DGMP <-> ADP + DGDP  (cytosol)
   Genes: WP_005932687.1 or WP_005934718.1

62. Nucleoside-diphosphate kinase (ATP:dGDP), EC 2.7.4.6
   ATP + DGDP <-> ADP + DGTP  (cytosol)
   Genes: WP_005934900.1

63. Nucleoside triphosphate tripolyhydrolase, EC 3.1.5.1
   DGTP + H2O -> Deoxyguanosine + Inorganic triphosphate  (cytosol)
   Genes: WP_005930573.1

64. Diguanylate cyclase
   2 GTP -> 2 Diphosphate + Cyclic diguanosine monophosphate  (cytosol)
   Genes: WP_005929459.1 or WP_005929827.1 or WP_005930401.1 or WP_005934670.1 or WP_005935573.1 or WP_005936399.1 or WP_035394613.1 or WP_082210772.1 or WP_082210778.1

65. GTP amine hydrolysis (spontaneous)
   GTP + H+ + H2O -> Ammonium + XTP  (cytosol)
   Genes: none (spontaneous)

66. Nucleoside triphosphate pyrophosphorylase (xtp), EC 3.6.1.66
   H2O + XTP -> H+ + Diphosphate + Xanthosine 5'-phosphate  (cytosol)
   Genes: WP_005932884.1

67. Linear diguanylate phosphodiesterase
   H2O + 5-Phosphoguanylyl(3->5)guanosine -> 2 GMP + H+  (cytosol)

68. Nucleoside-diphosphate kinase (ATP:GDP), EC 2.7.4.6
   ATP + GDP <-> ADP + GTP  (cytosol)
   Genes: WP_005934900.1

69. Nucleoside-diphosphate kinase (ATP:UDP), EC 2.7.4.6
   ATP + UDP <-> ADP + UTP  (cytosol)
   Genes: WP_005934900.1

70. Ribonucleoside triphosphate reductase  UTP, EC 1.17.4.2
   Reduced thioredoxin + UTP -> DUTP + H2O + Oxidized thioredoxin  (cytosol)
   Genes: WP_005934848.1

71. Nicotinate-nucleotide adenylyltransferase, EC 2.7.7.18
   ATP + H+ + Nicotinate D-ribonucleotide <-> Deamino-NAD+ + Diphosphate  (cytosol)
   Genes: WP_005932886.1

72. 5'-nucleotidase (CMP), EC 3.1.3.91
   CMP + H2O -> Cytidine + Phosphate  (cytosol)
   Genes: WP_005932613.1 or WP_005935454.1

73. Cytidine deaminase, EC 3.5.4.5
   Cytidine + H+ + H2O -> Ammonium + Uridine  (cytosol)
   Genes: WP_005931014.1

74. ATP:cytidine 5'-phosphotransferase, EC 2.7.1.48
   ATP + Cytidine -> ADP + CMP + H+  (cytosol)
   Genes: WP_005934518.1

75. Cytidine kinase (GTP), EC 2.7.1.48
   Cytidine + GTP -> CMP + GDP + H+  (cytosol)
   Genes: WP_005931342.1 or WP_005933447.1 or WP_005934518.1

76. 5'-nucleotidase (dAMP), EC 3.1.3.89
   DAMP + H2O -> Deoxyadenosine + Phosphate  (cytosol)
   Genes: WP_005935454.1

77. 5'-nucleotidase (AMP), EC 3.1.3.5
   AMP + H2O -> Adenosine + Phosphate  (cytosol)
   Genes: WP_005932613.1 or WP_005935454.1

78. Adenosine kinase, EC 2.7.1.74
   Adenosine + ATP -> ADP + AMP + H+  (cytosol)
   Genes: WP_005934900.1

79. 5'-nucleotidase (dGMP), EC 3.1.3.89
   DGMP + H2O -> Deoxyguanosine + Phosphate  (cytosol)
   Genes: WP_005935454.1

80. Nucleoside-triphosphatase (GTP), EC 3.6.5.6
   GTP + H2O -> GDP + H+ + Phosphate  (cytosol)
   Genes: WP_035394041.1

81. Ribonucleoside-diphosphate reductase (ADP), EC 1.17.4.1
   ADP + Reduced thioredoxin -> DADP + H2O + Oxidized thioredoxin  (cytosol)
   Genes: WP_082210752.1

82. Ribonucleoside-diphosphate reductase (GDP), EC 1.17.4.1
   GDP + Reduced thioredoxin -> DGDP + H2O + Oxidized thioredoxin  (cytosol)
   Genes: WP_082210752.1

83. Ribonucleoside-diphosphate reductase (UDP), EC 1.17.4.1
   Reduced thioredoxin + UDP -> DUDP + H2O + Oxidized thioredoxin  (cytosol)
   Genes: WP_082210752.1

84. Ribonucleoside triphosphate reductase  ATP, EC 1.17.4.2
   ATP + Reduced thioredoxin -> DATP + H2O + Oxidized thioredoxin  (cytosol)
   Genes: WP_005934848.1

85. Ribonucleoside triphosphate reductase  GTP, EC 1.17.4.2
   GTP + Reduced thioredoxin -> DGTP + H2O + Oxidized thioredoxin  (cytosol)
   Genes: WP_005934848.1